lane122s000601_bin.10.s (franciscozorrilla/soil_auxo): Murein Recycling
Organism: an organism or community that the file does not name
32 reactions and 17 genes.
The model file names no subsystems; reactions are grouped by the subsystem or pathway that their identifiers have in BiGG, VMH, KEGG or MetaCyc, so a group may be only a fragment of its pathway.

1. D-alanine-D-alanine dipeptidase (ALAALAD), EC 3.4.13.22
   D-Alanyl-D-alanine + H2O => 2 D-Alanine  (cytosol)
   Genes: NODE_138_length_10534_cov_2_724013_5

2. D alanine D alanine dipeptidase (ALAALAD_1), EC 3.4.13.22
   D-Alanyl-D-alanine + H2O => 2 D-Alanine  (periplasm)

3. L-alanyl-gamma-glutamate epimerase (ALAGLUE), EC 5.1.1.20
   L-alanine-D-glutamate <=> L-alanine-L-glutamate  (cytosol)
   Genes: NODE_57_length_19137_cov_2_284050_4

4. L-alanyl-gamma-L-glutamate peptidase (LALGP), EC 3.4.13.18
   L-alanine-L-glutamate + H2O => L-Alanine + L-Glutamate  (cytosol)

5. Murein D,D-endopeptidase (murein5px4p) (periplasm) (MDDEP3pp)
   H2O + Two disacharide linked murein units, pentapeptide crosslinked tetrapeptide (A2pm->D-ala) (middle of chain) => Two linked disacharide pentapeptide and tetrapeptide murein units (uncrosslinked, middle of chain)  (periplasm)
   Genes: NODE_106_length_13195_cov_1_673502_14

6. Murein D,D-endopeptidase (murein4px4px4p) (periplasm) (MDDEP4pp)
   H2O + Three disacharide linked murein units (tetrapeptide crosslinked tetrapeptide (A2pm->D-ala) & tetrapeptide corsslinked tetrapeptide (A2pm->D-ala)) (middle of chain) => Three disacharide linked murein units (tetrapeptide crosslinked tetrapeptide (A2pm->D-ala), one uncrosslinked tetrapaptide) (middle of chain)  (periplasm)
   Genes: NODE_106_length_13195_cov_1_673502_14

7. Murein lytic transglycosylase (murein4px4p4p) (periplasm) (MLTGY4pp)
   Three disacharide linked murein units (tetrapeptide crosslinked tetrapeptide (A2pm->D-ala), one uncrosslinked tetrapaptide) (middle of chain) => N-Acetyl-D-glucosamine(anhydrous)N-Acetylmuramyl-tetrapeptide + Two disacharide linked murein units, tetrapeptide corsslinked tetrapeptide (A2pm->D-ala) (middle of chain)  (periplasm)
   Genes: NODE_25_length_29573_cov_2_682160_17 or NODE_32_length_25294_cov_2_970456_10

8. N-Acetyl-D-glucosamine(anhydrous)N-Acetylmuramyl-tetrapeptide amidase (periplasm) (AGM4PApp)
   N-Acetyl-D-glucosamine(anhydrous)N-Acetylmuramyl-tetrapeptide + H2O => L-alanine-D-glutamate-meso-2,6-diaminoheptanedioate-D-alanine + N-Acetyl-D-glucosamine(anhydrous)N-Acetylmuramic acid  (periplasm)
   Genes: NODE_18_length_31807_cov_2_661645_23 or NODE_22_length_30632_cov_2_379807_8

9. Tetrapeptide (LalaDgluMdapDala) transport via ABC system (periplasm) (4PEPTabcpp)
   L-alanine-D-glutamate-meso-2,6-diaminoheptanedioate-D-alanine [periplasm] + ATP [cytosol] + H2O [cytosol] => L-alanine-D-glutamate-meso-2,6-diaminoheptanedioate-D-alanine [cytosol] + ADP [cytosol] + H+ [cytosol] + Phosphate [cytosol]
   Genes: NODE_83_length_16203_cov_2_572926_2

10. Tetrapeptide L,D-carboxypeptidase (4PCP)
   L-alanine-D-glutamate-meso-2,6-diaminoheptanedioate-D-alanine + H2O => L-alanine-D-glutamate-meso-2,6-diaminoheptanedioate + D-Alanine  (cytosol)
   Genes: NODE_106_length_13195_cov_1_673502_10

11. UDP-N-acetylmuramate:L-alanyl-gamma-D-glutamyl-meso-diaminopimelate ligase (UM3PL)
   L-alanine-D-glutamate-meso-2,6-diaminoheptanedioate + ATP + UDP-N-acetylmuramate => ADP + H+ + Phosphate + UDP-N-acetylmuramoyl-L-alanyl-D-gamma-glutamyl-meso-2,6-diaminopimelate  (cytosol)
   Genes: NODE_198_length_6820_cov_1_812101_4

12. UDP-N-acetylmuramate:L-alanyl-gamma-D-glutamyl-meso-diaminopimelate-D-alanine ligase (UM4PL)
   L-alanine-D-glutamate-meso-2,6-diaminoheptanedioate-D-alanine + ATP + UDP-N-acetylmuramate => ADP + H+ + Phosphate + UDP-N-acetylmuramoyl-L-alanyl-D-gamma-glutamyl-meso-2,6-diaminopimelate-D-alanine  (cytosol)
   Genes: NODE_198_length_6820_cov_1_812101_4

13. UDP-N-acetylmuramoyl-L-alanyl-D-gamma-glutamyl-meso-2,6-diaminopimelate-D-alanine L,D-carboxypeptidase (UM4PCP)
   H2O + UDP-N-acetylmuramoyl-L-alanyl-D-gamma-glutamyl-meso-2,6-diaminopimelate-D-alanine => D-Alanine + UDP-N-acetylmuramoyl-L-alanyl-D-gamma-glutamyl-meso-2,6-diaminopimelate  (cytosol)
   Genes: NODE_106_length_13195_cov_1_673502_10

14. GlcNAc-anhMurNAc tetrapeptide transport in via proton symport (periplasm) (AGM4Pt2pp)
   N-Acetyl-D-glucosamine(anhydrous)N-Acetylmuramyl-tetrapeptide [periplasm] + H+ [periplasm] => N-Acetyl-D-glucosamine(anhydrous)N-Acetylmuramyl-tetrapeptide [cytosol] + H+ [cytosol]

15. N-Acetyl-D-glucosamine(anhydrous)N-Acetylmuramyl-tetrapeptide amidase (AGM4PA)
   N-Acetyl-D-glucosamine(anhydrous)N-Acetylmuramyl-tetrapeptide + H2O => L-alanine-D-glutamate-meso-2,6-diaminoheptanedioate-D-alanine + N-Acetyl-D-glucosamine(anhydrous)N-Acetylmuramic acid  (cytosol)
   Genes: NODE_18_length_31807_cov_2_661645_23 or NODE_22_length_30632_cov_2_379807_8

16. N-Acetyl-D-glucosamine(anhydrous)N-Acetylmuramyl beta -1,4-N-acetylglucosaminidase (AGMH)
   N-Acetyl-D-glucosamine(anhydrous)N-Acetylmuramic acid + H2O => N-Acetyl-D-glucosamine + 1,6-anhydrous-N-Acetylmuramate  (cytosol)

17. N-acetylglucosamine kinase (ACGAMK), EC 2.7.1.59
   N-Acetyl-D-glucosamine + ATP => N-Acetyl-D-glucosamine 6-phosphate + ADP + H+  (cytosol)

18. 1,6-anhydrous-N-Acetylmuramate kinase (ANHMK)
   1,6-anhydrous-N-Acetylmuramate + ATP + H2O => N-acetylmuramate 6-phosphate + ADP + H+  (cytosol)
   Genes: NODE_274_length_3175_cov_2_436088_4

19. N-Acetyl-D-glucosamine(anhydrous)N-Acetylmuramyl-tetrapeptide L,D-carboxypeptidase (AGM4PCP)
   N-Acetyl-D-glucosamine(anhydrous)N-Acetylmuramyl-tetrapeptide + H2O => D-Alanine + N-Acetyl-D-glucosamine(anhydrous)N-Acetylmuramyl-tripeptide  (cytosol)
   Genes: NODE_106_length_13195_cov_1_673502_10

20. N-Acetyl-D-glucosamine(anhydrous)N-Acetylmuramyl-tripeptide amidase (AGM3PA)
   N-Acetyl-D-glucosamine(anhydrous)N-Acetylmuramyl-tripeptide + H2O => L-alanine-D-glutamate-meso-2,6-diaminoheptanedioate + N-Acetyl-D-glucosamine(anhydrous)N-Acetylmuramic acid  (cytosol)
   Genes: NODE_18_length_31807_cov_2_661645_23 or NODE_22_length_30632_cov_2_379807_8

21. N-Acetyl-D-glucosamine(anhydrous)N-Acetylmuramyl-tetrapeptide beta -1,4-N-acetylglucosaminidase (AGM4PH)
   N-Acetyl-D-glucosamine(anhydrous)N-Acetylmuramyl-tetrapeptide + H2O => N-Acetyl-D-glucosamine + 1,6-anhydrous-N-Acetylmuramyl-tetrapeptide  (cytosol)

22. Anhydrous-N-Acetylmuramyl-tetrapeptide amidase (AM4PA)
   1,6-anhydrous-N-Acetylmuramyl-tetrapeptide + H2O => L-alanine-D-glutamate-meso-2,6-diaminoheptanedioate-D-alanine + 1,6-anhydrous-N-Acetylmuramate  (cytosol)
   Genes: NODE_18_length_31807_cov_2_661645_23 or NODE_22_length_30632_cov_2_379807_8

23. Anhydrous-N-Acetylmuramyl-tetrapeptide L,D-carboxypeptidase (AM4PCP)
   1,6-anhydrous-N-Acetylmuramyl-tetrapeptide + H2O => D-Alanine + 1,6-anhydrous-N-Acetylmuramyl-tripeptide  (cytosol)
   Genes: NODE_106_length_13195_cov_1_673502_10

24. Anhydrous-N-Acetylmuramyl-tripeptide amidase (AM3PA)
   1,6-anhydrous-N-Acetylmuramyl-tripeptide + H2O => L-alanine-D-glutamate-meso-2,6-diaminoheptanedioate + 1,6-anhydrous-N-Acetylmuramate  (cytosol)
   Genes: NODE_18_length_31807_cov_2_661645_23 or NODE_22_length_30632_cov_2_379807_8

25. Murein D,D-endopeptidase (murein4px4p) (periplasm) (MDDEP1pp)
   H2O + Two disacharide linked murein units, tetrapeptide corsslinked tetrapeptide (A2pm->D-ala) (middle of chain) => Two linked disacharide tetrapeptide murein units (uncrosslinked, middle of chain)  (periplasm)
   Genes: NODE_106_length_13195_cov_1_673502_14

26. Murein lytic transglycosylase (murein4p4p) (periplasm) (MLTGY1pp)
   Two linked disacharide tetrapeptide murein units (uncrosslinked, middle of chain) => 2 N-Acetyl-D-glucosamine(anhydrous)N-Acetylmuramyl-tetrapeptide  (periplasm)
   Genes: NODE_25_length_29573_cov_2_682160_17 or NODE_32_length_25294_cov_2_970456_10

27. Murein L,D-endopeptidase (murein3px3p) (periplasm) (MLDEP1pp)
   H2O + Two disacharide linked murein units, tripeptide crosslinked tripeptide (A2pm->A2pm) (middle of chain) => Two linked disacharide tripeptide murein units (uncrosslinked, middle of chain)  (periplasm)
   Genes: NODE_124_length_11528_cov_2_740459_3 or NODE_124_length_11528_cov_2_740459_4 or NODE_12_length_38884_cov_2_563764_36 or NODE_1_length_68434_cov_3_110098_55 or NODE_78_length_16675_cov_1_868538_1 or NODE_88_length_15104_cov_2_562987_14

28. Murein lytic transglycosylase (murein3p3p) (periplasm) (MLTGY3pp)
   Two linked disacharide tripeptide murein units (uncrosslinked, middle of chain) => 2 N-Acetyl-D-glucosamine(anhydrous)N-Acetylmuramyl-tripeptide  (periplasm)
   Genes: NODE_25_length_29573_cov_2_682160_17 or NODE_32_length_25294_cov_2_970456_10

29. N-Acetyl-D-glucosamine(anhydrous)N-Acetylmuramyl-tripeptide amidase (periplasm) (AGM3PApp)
   N-Acetyl-D-glucosamine(anhydrous)N-Acetylmuramyl-tripeptide + H2O => L-alanine-D-glutamate-meso-2,6-diaminoheptanedioate + N-Acetyl-D-glucosamine(anhydrous)N-Acetylmuramic acid  (periplasm)
   Genes: NODE_18_length_31807_cov_2_661645_23 or NODE_22_length_30632_cov_2_379807_8

30. Tripeptide (LalaDgluMdap) transport via ABC system (periplasm) (3PEPTabcpp)
   L-alanine-D-glutamate-meso-2,6-diaminoheptanedioate [periplasm] + ATP [cytosol] + H2O [cytosol] => L-alanine-D-glutamate-meso-2,6-diaminoheptanedioate [cytosol] + ADP [cytosol] + H+ [cytosol] + Phosphate [cytosol]
   Genes: NODE_83_length_16203_cov_2_572926_2

31. Murein L,D-endopeptidase (murein5px3p) (periplasm) (MLDEP2pp)
   H2O + Two disacharide linked murein units, pentapeptide corsslinked tripeptide (A2pm->A2pm) (middle of chain) => Two linked disacharide pentapeptide and tripeptide murein units (uncrosslinked, middle of chain)  (periplasm)
   Genes: NODE_124_length_11528_cov_2_740459_3 or NODE_124_length_11528_cov_2_740459_4 or NODE_12_length_38884_cov_2_563764_36 or NODE_1_length_68434_cov_3_110098_55 or NODE_78_length_16675_cov_1_868538_1 or NODE_88_length_15104_cov_2_562987_14

32. Murein lytic transglycosylase (murein4p3p) (periplasm) (MLTGY2pp)
   Two linked disacharide tetrapeptide and tripeptide murein units (uncrosslinked, middle of chain) => N-Acetyl-D-glucosamine(anhydrous)N-Acetylmuramyl-tripeptide + N-Acetyl-D-glucosamine(anhydrous)N-Acetylmuramyl-tetrapeptide  (periplasm)
   Genes: NODE_25_length_29573_cov_2_682160_17 or NODE_32_length_25294_cov_2_970456_10

Genes: NODE_83_length_16203_cov_2_572926_2, NODE_106_length_13195_cov_1_673502_10, NODE_18_length_31807_cov_2_661645_23, NODE_22_length_30632_cov_2_379807_8, NODE_138_length_10534_cov_2_724013_5, NODE_57_length_19137_cov_2_284050_4, NODE_274_length_3175_cov_2_436088_4, NODE_106_length_13195_cov_1_673502_14, NODE_124_length_11528_cov_2_740459_3, NODE_124_length_11528_cov_2_740459_4, NODE_12_length_38884_cov_2_563764_36, NODE_1_length_68434_cov_3_110098_55, NODE_78_length_16675_cov_1_868538_1, NODE_88_length_15104_cov_2_562987_14, NODE_25_length_29573_cov_2_682160_17, NODE_32_length_25294_cov_2_970456_10, NODE_198_length_6820_cov_1_812101_4